Path2Models BMID000000142717: Arachidonic acid metabolism
Organism: Pseudomonas aeruginosa NCGM2.S1
3 reactions and 6 genes.
The model assigns no subsystems; reactions are grouped by the KEGG pathway of their KEGG reaction, so a group may be only a fragment of its pathway. Arrows are two-way because the pipeline did not curate directions.

- 15(S)-HPETE(1-) + 2 glutathione ⇌ glutathione disulfide(2-) + H2O + 15(S)-HETE(1-) in the intracellular. Glutathione: 15-HPETE oxidoreductase (EC 1.11.1.9), encoded by NCGM2_1612 or NCGM2_2171 or NCGM2_3931. KEGG R07035.
- 2 glutathione + 5(S)-HPTE ⇌ glutathione disulfide(2-) + H2O + 5-hydroxy-6E,8Z,11Z,14Z-icosatetraenoate in the intracellular. Glutathione: 5-HPETE oxidoreductase (EC 1.11.1.9), encoded by NCGM2_1612 or NCGM2_2171 or NCGM2_3931. KEGG R07034.
- H(+) + an L-amino acid + leukotriene C4 ⇌ 5-L-glutamyl amino acid + leukotriene D4 in the intracellular. (5-Glutamyl)-peptide:amino-acid 5-glutamyltransferase (EC 2.3.2.2), encoded by NCGM2_0172 or NCGM2_2226 or NCGM2_5839. KEGG R03867.